A KEGG organism pathway
Organism: Rossellomorea sp. DA94 (Prokaryotes > Bacteria > Bacilli > Rossellomorea)
Projected from a reference pathway through KEGG orthologs, so not all of it need apply to this organism.
Only part of this genome's gene assignments is listed here.

[Reactions]
Acetyl-CoA <=> Acetyl phosphate. Acetyl-CoA + Orthophosphate <=> CoA + Acetyl phosphate (R00230, EC 2.3.1.8). Catalysed by phosphate acetyltransferase: pta (P8596_23135).
L-Alanine <=> Pyruvate. L-Alanine + NAD+ + H2O <=> Pyruvate + Ammonia + NADH + H+ (R00396, EC 1.4.1.1). Catalysed by alanine dehydrogenase: ald (P8596_18110).

The pathway described above: Taurine and hypotaurine metabolism - Rossellomorea sp. DA94
KEGG pathway rod00430
Class: Metabolism > Metabolism of other amino acids

[Modules complete in this genome]
Phosphate acetyltransferase-acetate kinase pathway, acetyl-CoA => acetate (M00579)
